One subsystem of filtered-Reactions.tbl (DriesClose/Validation-PaRMMoSaHN), a genome-scale metabolic model of an organism or community that the file does not name: 9 reactions and 4 genes.

reaction | equation | compartment | EC | gene rule | PMID
S-Adenosyl-L-homocysteine homocysteinylribohydrolase | H2O + S-Adenosyl-homocysteine <-> Adenine + S-Ribosylhomocysteine | cytosol | 3.2.2.9 | KDHFCO_10710 | -
Methylthioadenosine methylthioribohydrolase | H2O + 5-Methylthioadenosine <-> Adenine + 5-Methylthio-D-ribose | cytosol | 3.2.2.9, 3.2.2.16 | KDHFCO_10710 | -
5'-deoxyadenosine nuclosidase | H2O + 5'-Deoxyadenosine <-> Adenine + 5'-deoxyribose | cytosol | 3.2.2.9 | KDHFCO_10710 | -
S-(5-deoxy-D-ribos-5-yl)-L-homocysteine homocysteine-lyase | H2O + S-Ribosylhomocysteine <-> D-Ribose + Homocysteine | cytosol | 4.4.1.21, 3.13.1.2 | KDHFCO_01445 | -
5-Methyltetrahydropteroyltri-L-glutamate:L-homocysteine S-methyltransferase | Homocysteine + 5-Methyltetrahydropteroyltri-L-glutamate -> L-Methionine + Tetrahydropteroyltri-L-glutamate | cytosol | 2.1.1.14 | KDHFCO_06390 | -
ATP:L-methionine S-adenosyltransferase | H2O + ATP + L-Methionine -> PPi + Phosphate + H+ + S-Adenosyl-L-methionine | cytosol | 2.5.1.6, 2.4.2.13 | KDHFCO_11180 | -
5-methyltetrahydropteroyltri-L-glutamate:L-selenohomocysteine Se-methyltransferase | 5-Methyltetrahydropteroyltri-L-glutamate + Selenohomocysteine <-> Tetrahydropteroyltri-L-glutamate + Selenomethionine | cytosol | 2.1.1.14 | KDHFCO_06390 | -
ATP:L-selenomethione S-adenosyltransferase | H2O + ATP + Selenomethionine -> PPi + Phosphate + H+ + Se-Adenosylselenomethionine | cytosol | 2.5.1.6, 2.4.2.13 | KDHFCO_11180 | -
S-ribosylhomocysteine lyase | S-Ribosylhomocysteine <-> Homocysteine + 4-5-dihydroxy-2-3-pentanedione | cytosol | 4.4.1.21, 3.13.1.2 | KDHFCO_01445 | -

Genes: KDHFCO_11180, KDHFCO_10710, KDHFCO_01445, KDHFCO_06390

Subsystem: S-adenosyl-L-methionine salvage I